One subsystem of 1408268.58 (emmamglass/PATHGENN), a genome-scale metabolic model of Corynebacterium ulcerans FRC58: 3 reactions and 5 genes.
The model file names no subsystems; reactions are grouped by the subsystem or pathway that their identifiers have in BiGG, VMH, KEGG or MetaCyc, so a group may be only a fragment of its pathway.
Identifiers like scya:EJ357_45250 are KEGG genes, often of other species, which seem to stand in for this genome's matching genes.

1. 4-Carboxymethylbut-3-en-4-olide enol-lactonohydrolase, EC 3.1.1.24
   3-oxoadipate-enol-lactone + H2O <=> 3-Oxoadipate + H+  (cytosol)
   Genes: scya:EJ357_45250 or sro:Sros_5281

2. 2-Hydroxy-4-oxobutane-1,2,4-tricarboxylate 2,3-hydro-lyase, EC 4.2.1.83
   4-Carboxy-4-hydroxy-2-oxoadipate <=> 4-Oxalomesaconate + H2O  (cytosol)
   Genes: sxi:SXIM_52210 or thc:TCCBUS3UF1_12920

3. 3-hydroxypimeloyl-CoA:NAD+ oxidoreductase, EC 1.1.1.259
   3-Hydroxypimelyl-CoA + NAD <=> 3-Ketopimelyl-CoA + NADH + H+  (cytosol)
   Genes: cbw:RR42_s3042

Subsystem: Benzoate degradation